Riboflavin metabolism in Lactobacillus jensenii 1153
Subsystem of Lactobacillus jensenii 1153 (Tjmoutinho/Lactobacillus), a genome-scale metabolic model of Lactobacillus jensenii 1153. It holds 8 reactions and 5 genes.
The model file names no subsystems; reactions are grouped by the subsystem or pathway that their identifiers have in BiGG, VMH, KEGG or MetaCyc, so a group may be only a fragment of its pathway.

- D-Ribulose5-phosphate → Formate + H+ + 3-4-dihydroxy-2-butanone4-phosphate in the cytosol. D-ribulose 5-phosphate formate-lyase (L-3,4-dihydroxybutan-2-one 4-phosphate-forming) (EC 4.1.99.12), encoded by 440497_._10_._peg_._165 and 440497_._10_._peg_._165.
- 4--1-D-Ribitylamino-5-aminouracil + 3-4-dihydroxy-2-butanone4-phosphate ⇌ 2 H2O + Phosphate + H+ + 6-7-Dimethyl-8--1-D-ribityllumazine in the cytosol. 5-amino-6-(D-ribitylamino)uracil butanedionetransferase (EC 2.5.1.78), encoded by 440497_._10_._peg_._166.
- H+ + 2 6-7-Dimethyl-8--1-D-ribityllumazine → Riboflavin + 4--1-D-Ribitylamino-5-aminouracil in the cytosol. 6,7-Dimethyl-8-(1-D-ribityl)lumazine:6,7-dimethyl-8-(1-D-ribityl)lumazine 2,3-butanediyltransferase (EC 2.5.1.9), encoded by 440497_._10_._peg_._164.
- ATP + Riboflavin ⇌ ADP + FMN + H+ in the cytosol. ATP:riboflavin 5'-phosphotransferase (EC 2.7.1.26), encoded by 440497_._10_._peg_._1090 and 440497_._10_._peg_._1090.
- ATP + FMN → PPi + FAD in the cytosol. ATP:FMN adenylyltransferase (EC 2.7.7.2), encoded by 440497_._10_._peg_._1090 and 440497_._10_._peg_._1090.
- 3 H2O + GTP → PPi + Formate + 3 H+ + 2,5-Diamino-6-(5'-phosphoribosylamino)-4-pyrimidineone in the cytosol. GTP 7,8-8,9-dihydrolase (diphosphate-forming) (EC 3.5.4.25), encoded by 440497_._10_._peg_._165.
- H2O + H+ + 2,5-Diamino-6-(5'-phosphoribosylamino)-4-pyrimidineone → NH3 + 5-Amino-6--5-phosphoribosylaminouracil in the cytosol. 2,5-Diamino-6-hydroxy-4-(5-phosphoribosylamino)-pyrimidine 2-aminohydrolase (EC 3.5.4.26), encoded by 440497_._10_._peg_._163 and 440497_._10_._peg_._163.
- NADP + 5-Amino-6--5-phosphoribitylaminouracil ⇌ NADPH + H+ + 5-Amino-6--5-phosphoribosylaminouracil in the cytosol. 5-amino-6-(5-phosphoribitylamino)uracil:NADP+ 1'-oxidoreductase (EC 1.1.1.193), encoded by 440497_._10_._peg_._163 or 440497_._10_._peg_._163.

Genes: 440497_._10_._peg_._165, 440497_._10_._peg_._1090, 440497_._10_._peg_._166, 440497_._10_._peg_._164, 440497_._10_._peg_._163